# Two-component system - Burkholderia pseudomallei 668
KEGG pathway bpd02020
Organism: Burkholderia pseudomallei 668 (Prokaryotes > Bacteria > Betaproteobacteria > Burkholderia)
Derived from the reference map by orthology, which does not show that the pathway is active here.
Class: Environmental Information Processing > Signal transduction

## Interactions and regulation (reference wiring, genes placed by orthology)
- Orthophosphate is linked to phoR (relation type not given).
- phoR activates phoB/BURPS668_A2261 [phoB] by phosphorylation.
- phoB/BURPS668_A2261 [phoB] induces expression of BURPS668_0385 [ALP]/BURPS668_0384 [ALP].
- Nitrate/Nitrite is linked to BURPS668_2629 [narX] (relation type not given).
- BURPS668_2629 [narX] activates narL/BURPS668_A3248 [narL] by phosphorylation.
- narL/BURPS668_A3248 [narL] induces expression of narG, narH, narJ and narI.
- Potassium cation is linked to risS/BURPS668_1095 [envZ] (relation type not given).
- risS/BURPS668_1095 [envZ] activates BURPS668_2352 [ompR]/BURPS668_1094 [ompR] by phosphorylation.
- D-Glucose is linked to BURPS668_2021 [rcsC]/BURPS668_A0180 [rcsC] (relation type not given).
- Copper is linked to BURPS668_A1523 [cusS]/BURPS668_A2870 [cusS]/BURPS668_A1074 [cusS] (relation type not given).
- BURPS668_A1523 [cusS]/BURPS668_A2870 [cusS]/BURPS668_A1074 [cusS] activates BURPS668_A1524 [cusR]/BURPS668_A2869 [cusR] by phosphorylation.
- BURPS668_A1524 [cusR]/BURPS668_A2869 [cusR] induces expression of BURPS668_0318 [cusB] and BURPS668_0319 [cusA].
- Potassium cation activates kdpD.
- kdpD activates kdpE by phosphorylation.
- kdpE induces expression of kdpA, kdpB and kdpC.
- BURPS668_A1038 [tctE]/BURPS668_0041 [tctE] activates BURPS668_A1037 [tctD]/BURPS668_0042 [tctD] by phosphorylation.
- glnD activates glnB.
- glnB activates ntrB.
- ntrB activates ntrC by phosphorylation.
- ntrC induces expression of glnA/BURPS668_A0728 [glnA]/BURPS668_2654 [glnA].
- Nitrogen is linked to ntrB and BURPS668_0157 [ntrY] (relation type not given).
- BURPS668_0157 [ntrY] activates BURPS668_0158 [ntrX] by phosphorylation.
- Succinate/(S)-Malate/L-Aspartate is linked to dctB/BURPS668_A0101 [dctB] (relation type not given).
- dctB/BURPS668_A0101 [dctB] activates dctD/BURPS668_A0103 [dctD] by phosphorylation.
- dctD/BURPS668_A0103 [dctD] induces expression of dctA/BURPS668_3423 [dctA].
- rpoN induces expression of pilA.
- The complex of cheA/BURPS668_A0204 [cheA] + aer group (aer, BURPS668_A0485 [aer], BURPS668_1859 [tsr], BURPS668_0337 [tsr], BURPS668_3853 [tsr], BURPS668_A0392 [tsr], BURPS668_A1358 [tsr], BURPS668_A2764 [mcp], BURPS668_A2780 [mcp], BURPS668_0502 [mcp], BURPS668_1674 [mcp], BURPS668_A1080 [mcp], BURPS668_A0719 [mcp], BURPS668_3894 [mcp], BURPS668_A0206 [mcp], BURPS668_A1710 [mcp], BURPS668_1983 [mcp]) + cheW/BURPS668_A0205 [cheW] activates cheY/BURPS668_A0203 [cheY] and cheB/BURPS668_A0209 [cheB]/BURPS668_A0210 [cheB] by phosphorylation.
- cheB/BURPS668_A0209 [cheB]/BURPS668_A0210 [cheB] inhibits aer group by demethylation.
- cheR/BURPS668_3852 [cheR] activates aer group by methylation.
- The complex of BURPS668_A2687 [wspA] + BURPS668_A2686 [wspB]/BURPS668_A2684 [wspD] + BURPS668_A2683 [wspE] activates cheB by phosphorylation.
- cheB inhibits BURPS668_A2687 [wspA] by demethylation.
- BURPS668_A2685 [wspC] activates BURPS668_A2687 [wspA] by methylation.
- BURPS668_0188 [regB] activates BURPS668_0189 [regA] by phosphorylation.
- BURPS668_0189 [regA] induces expression of BURPS668_3816 [CYC]/BURPS668_1018 [CYC], petA, petB, petC, cydA/cioA/BURPS668_A1966 [cydA], cydB/cioB and ybgT.
- BURPS668_0264 [flgM]/BURPS668_A0234 [flgM] inhibits fliA/BURPS668_A0233 [fliA].

## Genes
- phoR (BURPS668_1491): phosphate regulon sensor protein PhoR [K07636; EC 2.7.13.3]
- BURPS668_A2261: DNA-binding response regulator [K07657]
- phoB (BURPS668_1490): phosphate regulon transcriptional regulatory protein PhoB [K07657]
- BURPS668_0385: alkaline phosphatase family protein [K01077; EC 3.1.3.1]
- BURPS668_0384: alkaline phosphatase family protein [K01077; EC 3.1.3.1]
- pstS (BURPS668_1485): phosphate ABC transporter, periplasmic phosphate-binding protein PstS [K02040]
- BURPS668_1095: sensor histidine kinase [K07638; EC 2.7.13.3]
- risS (BURPS668_2353): sensor histidine kinase RisS [K07638; EC 2.7.13.3]
- BURPS668_2352: DNA-binding response regulator OmpR [K07659]
- BURPS668_1094: DNA-binding response regulator [K07659]
- mucD (BURPS668_2783): serine protease MucD [K04771; EC 3.4.21.107]
- BURPS668_0848: periplasmic serine protease, Do/DeqQ family [K04771; EC 3.4.21.107]
- BURPS668_1641: peptidase s1, chymotrypsin:pdz/dhr/glgf [K04771; EC 3.4.21.107]
- mdtA (BURPS668_1364): membrane fusion protein MdtA [K07799]
- mdtB (BURPS668_1363): multidrug resistance protein MdtB [K07788]
- mdtC (BURPS668_1362): multidrug resistance protein MdtC [K07789]
- BURPS668_A1523: sensor protein IrlS [K07644; EC 2.7.13.3]
- BURPS668_A2870: sensor protein IrlS [K07644; EC 2.7.13.3]
- BURPS668_A1074: signal transduction histidine kinase [K07644; EC 2.7.13.3]
- BURPS668_A1524: transcriptional activator protein IrlR [K07665]
- BURPS668_A2869: transcriptional activator protein IrlR [K07665]
- BURPS668_0318: efflux transporter, RND family, MFP subunit [K07798]
- BURPS668_0319: heavy metal RND efflux transporter, CzcA family [K07787]
- flhD (BURPS668_3860): flagellar transcriptional activator FlhD [K02403]
- BURPS668_3208: FlhD family protein [K02403]
- flhC (BURPS668_3859): flagellar transcriptional activator FlhC [K02402]
- BURPS668_A0199: flagellin protein [K02406]
- fliC (BURPS668_3870): flagellin structural protein [K02406]
- BURPS668_A0233: RNA polymerase sigma factor for flagellar operon FliA [K02405]
- fliA (BURPS668_3840): RNA polymerase sigma factor for flagellar operon [K02405]
- motA (BURPS668_A0201): chemotaxis protein MotA [K02556]
- BURPS668_3858: chemotaxis protein MotA [K02556]
- kdpD (BURPS668_1245): sensor histidine kinase KdpD [K07646; EC 2.7.13.3]
- kdpE (BURPS668_1246): KDP operon transcriptional regulatory protein KdpE [K07667]
- kdpA (BURPS668_1241): K+-transporting ATPase, A subunit [K01546]
- kdpB (BURPS668_1242): K+-transporting ATPase, B subunit [K01547; EC 7.2.2.6]
- kdpC (BURPS668_1243): K+-transporting ATPase, C subunit [K01548]
- BURPS668_A1038: signal transduction histidine kinase [K07649; EC 2.7.13.3]
- BURPS668_0041: sensor histidine kinase [K07649; EC 2.7.13.3]
- BURPS668_A1037: transcriptional regulatory protein TctD [K07774]
- BURPS668_0042: DNA-binding response regulator [K07774]
- BURPS668_0498: cytochrome oxidase assembly protein [K02259; EC 1.17.99.9]
- sacB (BURPS668_A0822): levansucrase [K00692; EC 2.4.1.10]
- dnaA (BURPS668_0089): chromosomal replication initiator protein DnaA [K02313]
- amrA (BURPS668_1889): multidrug efflux pump AmrA [K18094]
- amrB (BURPS668_1890): multidrug efflux pump AmrB [K18095]
- vanX (BURPS668_A1393): D-Ala-D-Ala dipeptidase [K08641; EC 3.4.13.22]
- BURPS668_A2475: putative lyase [K01644; EC 4.1.3.34]
- BURPS668_A3040: HpcH/HpaI aldolase/citrate lyase family protein [K01644; EC 4.1.3.34]
- BURPS668_A3029: HpcH/HpaI aldolase/citrate lyase family protein [K01644; EC 4.1.3.34]
- BURPS668_0794: NAD-dependent malic enzyme [K00027; EC 1.1.1.38]
- BURPS668_2629: putative nitrate/nitrite sensor protein NarX [K07673; EC 2.7.13.3]
- narL (BURPS668_2630): nitrate/nitrite response regulator protein NarL [K07684]
- BURPS668_A3248: DNA-binding response regulator, LuxR family [K07684]
- narG (BURPS668_A1630): nitrate reductase, alpha subunit [K00370; EC 1.7.5.1, 1.7.99.-]
- narG (BURPS668_2625): nitrate reductase, alpha subunit [K00370; EC 1.7.5.1, 1.7.99.-]
- narH (BURPS668_A1629): nitrate reductase, beta subunit [K00371; EC 1.7.5.1, 1.7.99.-]
- narH (BURPS668_2626): nitrate reductase, beta subunit [K00371; EC 1.7.5.1, 1.7.99.-]
- narI (BURPS668_A1627): respiratory nitrate reductase, gamma subunit [K00374; EC 1.7.5.1, 1.7.99.-]
- narI (BURPS668_2628): respiratory nitrate reductase, gamma subunit [K00374; EC 1.7.5.1, 1.7.99.-]
- narJ (BURPS668_A1628): nitrate reductase molybdenum cofactor assembly chaperone [K00373]
- narJ (BURPS668_2627): nitrate reductase molybdenum cofactor assembly chaperone [K00373]
- BURPS668_A1932: signal transduction histidine kinase [K07675; EC 2.7.13.3]
- BURPS668_2021: Hpt sensor hybrid histidine kinase [K07677; EC 2.7.13.3]
- BURPS668_A0180: response regulator/sensor histidine kinase [K07677; EC 2.7.13.3]
- rcsB (BURPS668_A0258): regulatory protein, LuxR:Response regulator receiver [K07687]
- BURPS668_2022: DNA-binding response regulator [K07687]
- rcsB (BURPS668_A0187): regulatory protein, LuxR:Response regulator receiver [K07687]
- BURPS668_1618: DNA-binding response regulator [K07687]
- BURPS668_0231: DNA-binding response regulator, LuxR family [K07689]
- BURPS668_A0191: sensor protein EvgS [K07679; EC 2.7.13.3]
- BURPS668_2718: fatty acid desaturase family protein [K10255; EC 1.14.19.23, 1.14.19.45]
- BURPS668_1616: putative type 1 pili protein CsuE [K27078]
- BURPS668_1612: putative type I pilus protein [K27078]
- BURPS668_1064: pilus biogenesis protein [K27078]
- BURPS668_1066: putative lipoprotein [K27078]
- BURPS668_1610: putative type I pilus protein [K27078]
- BURPS668_1611: putative type I pilus protein [K27078]
- BURPS668_1898: gram-negative pili assembly chaperone [K07346]
- BURPS668_1613: type I pilus usher pathway chaperone CsuC [K07346]
- BURPS668_1063: P pilus assembly protein, chaperone PapD [K07346]
- BURPS668_2032: fimbrial assembly chaperone protein [K07346]
- BURPS668_1062: P pilus assembly protein, porin PapC [K07347]
- BURPS668_1897: fimbrial usher protein [K07347]
- BURPS668_2031: hypothetical outer membrane usher protein YcbS [K07347]
- BURPS668_A0152: fimbrial usher protein [K07347]
- BURPS668_1614: fimbrial usher protein [K07347]
- BURPS668_1764: pilin, flp/fap family [K02651]
- BURPS668_1870: Flp/Fap pilin [K02651]
- BURPS668_A3081: Flp/Fap pilin [K02651]
- BURPS668_A3080: putative pilus subunit protein [K02651]
- BURPS668_1872: putative pilus assembly protein CpaB [K02279]
- BURPS668_1767: putative pilus assembly protein CpaB [K02279]
- BURPS668_A3084: putative pilus assembly protein CpaB [K02279]
- BURPS668_1873: type II/III secretion system protein [K02280]
- BURPS668_1768: type II/III secretion system protein [K02280]
- BURPS668_A3085: type II/III secretion system protein [K02280]
- BURPS668_A3090: response regulator [K02282]
- BURPS668_1875: putative CpaE protein [K02282]
- BURPS668_1769: conserved hypothetical protein [K02282]
- BURPS668_1876: type IV pilus assembly protein [K02283; EC 7.4.2.8]
- BURPS668_A3091: type II/IV secretion system protein [K02283; EC 7.4.2.8]
- BURPS668_1770: type II/IV secretion system protein [K02283; EC 7.4.2.8]
- BURPS668_A3092: type II secretion system protein [K12510]
- BURPS668_1771: type II secretion system protein [K12510]
- BURPS668_1877: type II secretion system protein [K12510]
- BURPS668_1878: bacterial type II secretion system protein [K12511]
- BURPS668_A3093: type II secretion system protein [K12511]
- BURPS668_1772: type II secretion system protein [K12511]
- BURPS668_1773: tetratricopeptide repeat protein [K27079]
- BURPS668_1775: conserved hypothetical protein [K27080]
- BURPS668_A2544: conserved hypothetical protein [K27080]
- glnD (BURPS668_2439): protein-P-II uridylyltransferase [K00990; EC 2.7.7.59]
- glnB (BURPS668_1085): nitrogen regulatory protein P-II [K04751]
- ntrB (BURPS668_2633): nitrogen regulation protein NR(II) [K07708; EC 2.7.13.3]
- ntrC (BURPS668_2632): nitrogen regulation protein [K07712]
- BURPS668_A0728: glutamine synthetase catalytic domain protein [K01915; EC 6.3.1.2]
- BURPS668_2654: glutamine synthetase catalytic domain protein [K01915; EC 6.3.1.2]
- glnA (BURPS668_2634): glutamine synthetase, type I [K01915; EC 6.3.1.2]
- BURPS668_0157: sensor histidine kinase [K13598; EC 2.7.13.3]
- BURPS668_0158: DNA-binding response regulator, Fis family [K13599]
- bktB (BURPS668_2160): acetyl-CoA C-acyltransferase [K00626; EC 2.3.1.9]
- phbA (BURPS668_2165): Acetyl-CoA acetyltransferase [K00626; EC 2.3.1.9]
- BURPS668_0396: acetyl-CoA acetyltransferase [K00626; EC 2.3.1.9]
- BURPS668_2292: acetyl-CoA acetyltransferase family protein [K00626; EC 2.3.1.9]
- BURPS668_0074: acetyl-CoA acetyltransferase family protein [K00626; EC 2.3.1.9]
- BURPS668_A0101: sensor histidine kinase [K10125; EC 2.7.13.3]
- dctB (BURPS668_0457): C4-dicarboxylate transport sensor protein DctB [K10125; EC 2.7.13.3]
- dctD (BURPS668_0458): C4-dicarboxylate transport transcriptional regulatory protein DctD [K10126]
- BURPS668_A0103: C4-dicarboxylate transport transcriptional response regulator [K10126]
- BURPS668_3423: aerobic C4-dicarboxylate transport protein [K11103]
- dctA (BURPS668_0456): C4-dicarboxylate transport protein DctA [K11103]
- rpoN (BURPS668_0581): RNA polymerase sigma-54 factor [K03092]
- rpoN (BURPS668_A3119): RNA polymerase sigma-54 factor [K03092]
- pilA (BURPS668_0816): type IV pilin protein PilA [K02650]
- cheR (BURPS668_A0207): CheR methyltransferase, SAM binding domain protein [K00575; EC 2.1.1.80]
- BURPS668_3852: chemotaxis protein methyltransferase [K00575; EC 2.1.1.80]
- BURPS668_A2764: methyl-accepting chemotaxis protein [K03406]
- BURPS668_A2780: methyl-accepting chemotaxis protein [K03406]
- BURPS668_0502: methyl-accepting chemotaxis protein [K03406]
- BURPS668_1674: methyl-accepting chemotaxis protein [K03406]
- BURPS668_A1080: methyl-accepting chemotaxis protein [K03406]
- BURPS668_A0719: methyl-accepting chemotaxis protein [K03406]
- BURPS668_3894: methyl-accepting chemotaxis protein [K03406]
- BURPS668_A0206: methyl-accepting chemotaxis protein [K03406]
- BURPS668_A1710: methyl-accepting chemotaxis protein [K03406]
- BURPS668_1983: methyl-accepting chemotaxis protein [K03406]
- BURPS668_1859: methyl-accepting chemotaxis protein [K05874]
- BURPS668_0337: methyl-accepting chemotaxis protein [K05874]
- BURPS668_3853: methyl-accepting chemotaxis protein II [K05874]
- BURPS668_A0392: methyl-accepting chemotaxis protein [K05874]
- BURPS668_A1358: methyl-accepting chemotaxis protein [K05874]
- aer (BURPS668_0749): aerotaxis receptor [K03776]
- BURPS668_A0485: aerotaxis receptor [K03776]
- cheW (BURPS668_1984): chemotaxis protein CheW [K03408]
- cheW (BURPS668_3854): chemotaxis protein CheW [K03408]
- BURPS668_A0205: chemotaxis signal transduction protein [K03408]
- BURPS668_A0204: chemotaxis protein CheA [K03407; EC 2.7.13.3]
- cheA (BURPS668_3855): chemotaxis protein CheA [K03407; EC 2.7.13.3]
- BURPS668_A0203: chemotaxis response regulator [K03413]
- cheY (BURPS668_3849): chemotaxis protein Chey [K03413]
- cheY (BURPS668_3856): chemotaxis protein Chey [K03413]
- BURPS668_A0209: chemotaxis response regulator protein-glutamate methylesterase [K03412; EC 3.1.1.61, 3.5.1.44]
- BURPS668_A0210: chemotaxis response regulator protein-glutamate methylesterase [K03412; EC 3.1.1.61, 3.5.1.44]
- cheB (BURPS668_3850): protein-glutamate methylesterase CheB [K03412; EC 3.1.1.61, 3.5.1.44]
- BURPS668_A2685: CheR methyltransferase family protein [K13486]
- BURPS668_A2687: methyl-accepting chemotaxis protein [K13487]
- BURPS668_A2686: CheW domain protein [K13488]
- BURPS668_A2684: CheW domain protein [K13489]
- BURPS668_A2683: chemotaxis histidine kinase/response regulator [K13490]
- cheB (BURPS668_A2682): protein-glutamate methylesterase CheB [K13491; EC 3.1.1.61]
- gltL (BURPS668_3393): glutamate/aspartate ABC transporter, ATP-binding protein [K10004; EC 7.4.2.1]
- gltK (BURPS668_3394): glutamate/aspartate ABC transporter, permease protein GltK [K10002]
- BURPS668_3395: polar amino acid ABC transporter, permease protein, PAAT family [K10003]
- gltI (BURPS668_3396): glutamate/aspartate ABC transporter, periplasmic glutamate/aspartate-binding protein [K10001]
- BURPS668_0934: cyclic nucleotide-binding protein [K10914]
- BURPS668_A0934: glutaminase [K01425; EC 3.5.1.2]
- BURPS668_0188: sensor histidine kinase [K15011; EC 2.7.13.3]
- BURPS668_0189: DNA-binding response regulator, Fis family [K15012]
- petA (BURPS668_3650): ubiquinol-cytochrome c reductase, iron-sulfur subunit [K00411; EC 7.1.1.8]
- petB (BURPS668_3649): ubiquinol-cytochrome c reductase, cytochrome b [K00412]
- petC (BURPS668_3648): ubiquinol-cytochrome c reductase, cytochrome c1 [K00413]
- BURPS668_3816: cytochrome c family protein [K08738]
- BURPS668_1018: cytochrome c family protein [K08738]
- cydA (BURPS668_0545): cytochrome d ubiquinol oxidase, subunit I [K00425; EC 7.1.1.7]
- cioA (BURPS668_A0428): cyanide-insensitive terminal oxidase CioA [K00425; EC 7.1.1.7]
- BURPS668_A1966: cytochrome D ubiquinol oxidase subunit I [K00425; EC 7.1.1.7]
- cydB (BURPS668_0544): cytochrome d ubiquinol oxidase, subunit II [K00426; EC 7.1.1.7]
- cydB (BURPS668_A1965): cytochrome d ubiquinol oxidase, subunit II [K00426; EC 7.1.1.7]
- cioB (BURPS668_A0427): cyanide-insensitive terminal oxidase CioB [K00426; EC 7.1.1.7]
- ybgT (BURPS668_2078): cyd operon protein YbgT [K00424; EC 7.1.1.7]
- ybgT (BURPS668_0543): cyd operon protein YbgT [K00424; EC 7.1.1.7]
- BURPS668_A1822: putative outer membrane protein TolC [K12340]
- BURPS668_3620: type I secretion outer membrane protein, TolC family [K12340]
- BURPS668_3254: capsular polysaccharide biosynthesis/export periplasmic protein [K01991]
- BURPS668_A2620: capsular polysaccharide biosynthesis/export protein [K01991]
- BURPS668_3222: polysaccharide biosynthesis/export protein [K01991]
- BURPS668_0647: capsular polysaccharide biosynthesis/export protein [K01991]
- BURPS668_A2621: low molecular weight phosphotyrosine protein phosphatase [K25307; EC 3.1.3.48]
- BURPS668_3221: Low molecular weight phosphotyrosine protein phosphatase [K25307; EC 3.1.3.48]
- ptpA (BURPS668_2601): low molecular weight protein-tyrosine-phosphatase [K25307; EC 3.1.3.48]
- BURPS668_3220: exopolysaccharide transport family protein [K16692; EC 2.7.10.3]
- BURPS668_A2619: chain length determinant protein [K16692; EC 2.7.10.3]
- BURPS668_A2840: capsular exopolysaccharide family [K16692; EC 2.7.10.3]
- BURPS668_A2901: UDP-N-acetylglucosamine 2-epimerase [K01791; EC 5.1.3.14]
- bpsI (BURPS668_A1293): autoinducer synthase BpsI [K13061; EC 2.3.1.184]
- BURPS668_A1658: autoinducer synthetase [K13061; EC 2.3.1.184]
- bpsR (BURPS668_A1295): autoinducer-binding transcriptional regulator BpsR [K19666]
- BURPS668_A1506: RNA polymerase sigma factor, sigma-70 family [K23514]
- BURPS668_A1508: sigma factor regulatory protein, FecR/PupR family [K07165]
- BURPS668_0264: putative negative regulator of flagellin synthesis FlgM [K02398]
- BURPS668_A0234: conserved hypothetical protein [K02398]
